A KEGG organism pathway
Organism: Listeria monocytogenes R479a (serotype 1/2a) (Prokaryotes > Bacteria > Bacilli > Listeria)
Projected from a reference pathway through KEGG orthologs, so not all of it need apply to this organism.

## Reaction sequence 1 (genes listed for only part of it)
1) 5-Phospho-alpha-D-ribose 1-diphosphate <=> 1-(5-Phospho-D-ribosyl)-ATP. 1-(5-Phospho-D-ribosyl)-ATP + Diphosphate <=> ATP + 5-Phospho-alpha-D-ribose 1-diphosphate (R01071, EC 2.4.2.17). Catalysed by ATP phosphoribosyltransferase: hisG (LMR479A_0580); ATP phosphoribosyltransferase regulatory subunit: hisZ (LMR479A_0581).
2) 1-(5-Phospho-D-ribosyl)-ATP => Phosphoribosyl-AMP. Reaction R04035. No gene is listed for this step.
3) Phosphoribosyl-AMP => 5-(5-Phospho-D-ribosylaminoformimino)-1-(5-phosphoribosyl)-imidazole-4-carboxamide. Reaction R04037. No gene is listed for this step.
4) 5-(5-Phospho-D-ribosylaminoformimino)-1-(5-phosphoribosyl)-imidazole-4-carboxamide <=> N-(5'-Phospho-D-1'-ribulosylformimino)-5-amino-1-(5''-phospho-D-ribosyl)-4-imidazolecarboxamide (R04640, EC 5.3.1.16). Catalysed by phosphoribosylformimino-5-aminoimidazole carboxamide ribotide isomerase: hisA (LMR479A_0576).
5) N-(5'-Phospho-D-1'-ribulosylformimino)-5-amino-1-(5''-phospho-D-ribosyl)-4-imidazolecarboxamide => D-erythro-1-(Imidazol-4-yl)glycerol 3-phosphate. N-(5'-Phospho-D-1'-ribulosylformimino)-5-amino-1-(5''-phospho-D-ribosyl)-4-imidazolecarboxamide + L-Glutamine <=> D-erythro-1-(Imidazol-4-yl)glycerol 3-phosphate + 1-(5'-Phosphoribosyl)-5-amino-4-imidazolecarboxamide + L-Glutamate (R04558, EC 4.3.2.10). Catalysed by imidazole glycerol-phosphate synthase subunit HisF: hisF (LMR479A_0575); imidazole glycerol-phosphate synthase subunit HisH: hisH (LMR479A_0577).
6) D-erythro-1-(Imidazol-4-yl)glycerol 3-phosphate => 3-(Imidazol-4-yl)-2-oxopropyl phosphate. D-erythro-1-(Imidazol-4-yl)glycerol 3-phosphate <=> 3-(Imidazol-4-yl)-2-oxopropyl phosphate + H2O (R03457, EC 4.2.1.19). Catalysed by imidazoleglycerol-phosphate dehydratase: hisB (LMR479A_0578).
7) 3-(Imidazol-4-yl)-2-oxopropyl phosphate <=> L-Histidinol phosphate. L-Histidinol phosphate + 2-Oxoglutarate <=> 3-(Imidazol-4-yl)-2-oxopropyl phosphate + L-Glutamate (R03243, EC 2.6.1.9). Catalysed by histidinol-phosphate aminotransferase: hisC (LMR479A_2034).
8) L-Histidinol phosphate => L-Histidinol. L-Histidinol phosphate + H2O <=> L-Histidinol + Orthophosphate (R03013, EC 3.1.3.15). Catalysed by histidinol-phosphatase (PHP family): hisK (LMR479A_0582).
9) L-Histidinol => L-Histidinal. L-Histidinol + NAD+ <=> L-Histidinal + NADH + H+ (R03012, EC 1.1.1.23). Catalysed by histidinol dehydrogenase: hisD (LMR479A_0579).
10) L-Histidinal => L-Histidine. L-Histidinal + H2O + NAD+ <=> L-Histidine + NADH + H+ (R01163, EC 1.1.1.23). Catalysed by histidinol dehydrogenase: hisD.

Name of this pathway: Histidine metabolism - Listeria monocytogenes R479a (serotype 1/2a)
KEGG pathway lmr00340
Class: Metabolism > Amino acid metabolism
